A KEGG organism pathway
Organism: Nocardia farcinica NCTC11134 (Prokaryotes > Bacteria > Actinomycetota > Nocardia)
Derived from the reference map by orthology, which does not show that the pathway is active here.
Only part of this genome's gene assignments is listed here.

Reactions
- Homogentisate => 4-Maleylacetoacetate. Homogentisate + Oxygen <=> 4-Maleylacetoacetate (R02519, EC 1.13.11.5). Catalysed by homogentisate 1,2-dioxygenase: ERS450000_04577.
- 4-Fumarylacetoacetate => Fumarate + Acetoacetate. Acetoacetate + Fumarate <=> 4-Fumarylacetoacetate + H2O (R01364, EC 3.7.1.2). Catalysed by fumarylacetoacetase: ERS450000_04576.
- Acrylic acid => Propenoyl-CoA. Acetyl-CoA + Acrylic acid <=> Acetate + Propenoyl-CoA (R05509, EC 2.8.3.12). Catalysed by glutaconate CoA-transferase, subunit A: catI (ERS450000_00530); glutaconate CoA-transferase, subunit B: catJ_1 (ERS450000_00531).
- Acrylamide => Acrylic acid. Acrylic acid + Ammonia <=> Acrylamide + H2O (R05551, EC 3.5.1.4). Catalysed by amidase: nylA_1 (ERS450000_00722), nylA_2 (ERS450000_01257), nylA_3 (ERS450000_02236), amiE (ERS450000_03361).
- Phenylacetaldehyde => Phenylacetic acid. Phenylacetaldehyde + NAD+ + H2O <=> Phenylacetic acid + NADH + H+ (R02536, EC 1.2.1.39). Catalysed by phenylacetaldehyde dehydrogenase: feaB_2 (ERS450000_02889), puuC_2 (ERS450000_02905).
- 2-Phenylacetamide => Phenylacetic acid. 2-Phenylacetamide + H2O <=> Phenylacetic acid + Ammonia (R02540, EC 3.5.1.4). Catalysed by amidase: nylA_1, nylA_2, nylA_3, amiE.
- Phenylacetonitrile => Phenylacetic acid. Phenylacetonitrile + 2 H2O <=> Phenylacetic acid + Ammonia (R07855, EC 3.5.5.1). Catalysed by nitrilase: nitA (ERS450000_00807).

Name of this pathway: Styrene degradation - Nocardia farcinica NCTC11134
KEGG pathway nfr00643
Class: Metabolism > Xenobiotics biodegradation and metabolism
